49319.0 (lanl/friendlyNets): Phenylalanine, tyrosine and tryptophan biosynthesis
Organism: Rubrobacter xylanophilus
18 reactions and 18 genes.
The model file names no subsystems; reactions are grouped by the subsystem or pathway that their identifiers have in BiGG, VMH, KEGG or MetaCyc, so a group may be only a fragment of its pathway.

1. ATP:shikimate 3-phosphotransferase, EC 2.7.1.71
   Shikimate + ATP -> 3-phosphoshikimate + ADP + H+  (cytosol)
   Genes: WP_143527008.1

2. Phosphoenolpyruvate:3-phosphoshikimate 5-O-(1-carboxyvinyl)-transferase, EC 2.5.1.19
   Phosphoenolpyruvate + 3-phosphoshikimate <-> Phosphate + 5-O--1-Carboxyvinyl-3-phosphoshikimate  (cytosol)
   Genes: WP_143526989.1

3. 5-O-(1-Carboxyvinyl)-3-phosphoshikimate phosphate-lyase (chorismate-forming), EC 4.2.3.5
   5-O--1-Carboxyvinyl-3-phosphoshikimate -> Phosphate + Chorismate  (cytosol)
   Genes: WP_143527009.1

4. Chorismate pyruvate-lyase (amino-accepting), EC 4.1.3.27
   L-Glutamine + Chorismate -> Anthranilate + Pyruvate + L-Glutamate + H+  (cytosol)
   Genes: WP_172620734.1 and WP_143527520.1

5. N-(5-Phospho-D-ribosyl)anthranilate:pyrophosphate phosphoribosyl-transferase, EC 2.4.2.18
   Anthranilate + PRPP -> PPi + H+ + N-5-phosphoribosyl-anthranilate  (cytosol)
   Genes: WP_143527519.1

6. N-(5-Phospho-beta-D-ribosyl)anthranilate ketol-isomerase, EC 5.3.1.24
   N-5-phosphoribosyl-anthranilate <-> 1-(2-carboxyphenylamino)-1-deoxyribulose 5-phosphate  (cytosol)
   Genes: WP_206751791.1

7. 1-(2-Carboxyphenylamino)-1-deoxy-D-ribulose-5-phosphate carboxy-lyase(cyclizing), EC 4.1.1.48
   H+ + 1-(2-carboxyphenylamino)-1-deoxyribulose 5-phosphate -> H2O + CO2 + Indoleglycerol phosphate  (cytosol)
   Genes: WP_143527518.1

8. (1S,2R)-1-C-(indol-3-yl)glycerol 3-phosphate D-glyceraldehyde-3-phosphate-lyase, EC 4.1.2.8, 4.2.1.20
   Indoleglycerol phosphate <-> Glyceraldehyde3-phosphate + indol  (cytosol)
   Genes: WP_143527514.1 and WP_143527513.1

9. L-serine hydro-lyase (adding indole; L-tryptophan-forming), EC 4.2.1.122, 4.2.1.20
   L-Serine + indol -> H2O + L-Tryptophan  (cytosol)
   Genes: WP_143527514.1 and WP_143527513.1

10. Chorismate pyruvatemutase, EC 5.4.99.5
   Chorismate -> Prephenate  (cytosol)
   Genes: WP_143526811.1 or WP_143526322.1 or WP_143526811.1

11. Prephenate:NAD+ oxidoreductase(decarboxylating), EC 1.3.1.12
   Prephenate + NAD -> p-hydroxyphenylpyruvate + NADH + CO2  (cytosol)
   Genes: WP_172620906.1 or WP_143526989.1

12. Prephenate:NADP+ oxidoreductase(decarboxylating), EC 1.3.1.13
   NADP + Prephenate -> NADPH + CO2 + p-hydroxyphenylpyruvate  (cytosol)
   Genes: WP_172620906.1

13. prephenate hydro-lyase (decarboxylating; phenylpyruvate-forming), EC 4.2.1.51, 4.2.1.91
   H+ + Prephenate -> Phenylpyruvate + H2O + CO2  (cytosol)
   Genes: WP_143526322.1 or WP_143526811.1 or WP_143526811.1

14. chorismate pyruvate-lyase (amino-accepting; anthranilate-forming), EC 4.1.3.27
   NH3 + Chorismate -> H2O + Pyruvate + H+ + Anthranilate  (cytosol)
   Genes: WP_172620734.1 and WP_143527520.1

15. Shikimate:NADP+ 3-oxidoreductase, EC 1.1.1.25, 1.1.1.282
   NADP + Shikimate <-> 3-Dehydroshikimate + NADPH + H+  (cytosol)
   Genes: WP_197735534.1

16. Phosphoenolpyruvate:D-erythrose-4-phosphate C-(1-carboxyvinyl)transferase (phosphate hydrolysing, 2-carboxy-2-oxoethyl-forming), EC 2.5.1.54, 4.1.2.15
   H2O + Phosphoenolpyruvate + D-Erythrose4-phosphate -> Phosphate + DAHP  (cytosol)
   Genes: WP_143526538.1 and WP_143526323.1

17. 2-Dehydro-3-deoxy-D-arabino-heptonate 7-phosphate phosphate-lyase (cyclyzing), EC 4.2.3.4
   DAHP -> 5-Dehydroquinate + Phosphate  (cytosol)
   Genes: WP_143527007.1

18. 3-Dehydroquinate hydro-lyase, EC 4.2.1.10
   5-Dehydroquinate -> H2O + 3-Dehydroshikimate  (cytosol)
   Genes: WP_143527105.1

Genes: WP_143527514.1, WP_143527513.1, WP_143527008.1, WP_172620906.1, WP_143526989.1, WP_143527007.1, WP_172620734.1, WP_143527520.1, WP_143526811.1, WP_143526322.1, WP_197735534.1, WP_143527009.1, WP_206751791.1, WP_143527519.1, WP_143527105.1, WP_143526538.1, WP_143526323.1, WP_143527518.1